Folate biosynthesis in Lentilactobacillus rapi DSM 19907 = JCM 15042
Subsystem of Lactobacillus rapi DSM 19907 = JCM 15042 (Tjmoutinho/Lactobacillus), a genome-scale metabolic model of Lentilactobacillus rapi DSM 19907 = JCM 15042. It holds 10 reactions and 11 genes.
The model file names no subsystems; reactions are grouped by the subsystem or pathway that their identifiers have in BiGG, VMH, KEGG or MetaCyc, so a group may be only a fragment of its pathway.

- ABEE + 2-Amino-4-hydroxy-6-hydroxymethyl-7-8-dihydropteridinediphosphate -> PPi + H+ + Dihydropteroate in the cytosol. 2-amino-4-hydroxy-6-hydroxymethyl-7,8-dihydropteridine-diphosphate:4-aminobenzoate 2-amino-4-hydroxydihydropteridine-6-methenyltransferase (EC 2.5.1.15), encoded by 1423795_._4_._peg_._474 or 1423795_._4_._peg_._2218.
- ABEE + 6-hydroxymethyl dihydropterin <-> H2O + Dihydropteroate in the cytosol. 2-amino-4-hydroxy-6-hydroxymethyl-7,8-dihydropteridine:4-aminobenzoate 2-amino-4-hydroxydihydropteridine-6-methenyltransferase (EC 2.5.1.15), encoded by 1423795_._4_._peg_._474 or 1423795_._4_._peg_._2218.
- ATP + L-Glutamate + Dihydropteroate -> ADP + Phosphate + H+ + Dihydrofolate in the cytosol. 7,8-dihydropteroate:L-glutamate ligase (ADP-forming) (EC 6.3.2.12, 6.3.2.17), encoded by (1423795_._4_._peg_._156 or 1423795_._4_._peg_._157 or 1423795_._4_._peg_._472 or 1423795_._4_._peg_._473) and (1423795_._4_._peg_._156 or 1423795_._4_._peg_._157 or 1423795_._4_._peg_._472 or 1423795_._4_._peg_._473).
- Dihydroneopterin <-> Glycolaldehyde + 6-hydroxymethyl dihydropterin in the cytosol. 2-amino-4-hydroxy-6-(D-erythro-1,2,3-trihydroxypropyl)-7,8-dihydropteridine glycolaldehyde-lyase (EC 4.1.2.25), encoded by 1423795_._4_._peg_._469.
- L-Glutamine + Chorismate <-> L-Glutamate + ADC in the cytosol. chorismate:L-glutamine aminotransferase (EC 2.6.1.85), encoded by 1423795_._4_._peg_._2909.
- ATP + L-Glutamate + Tetrahydrofolate -> ADP + Phosphate + H+ + THF-L-glutamate in the cytosol. Tetrahydrofolate:L-glutamate gamma-ligase (ADP-forming) (EC 6.3.2.17), encoded by (1423795_._4_._peg_._156 or 1423795_._4_._peg_._157 or 1423795_._4_._peg_._472 or 1423795_._4_._peg_._473) and (1423795_._4_._peg_._156 or 1423795_._4_._peg_._157 or 1423795_._4_._peg_._472 or 1423795_._4_._peg_._473).
- H2O + GTP -> Formamidopyrimidine nucleoside triphosphate in the cytosol. GTP 8,9-hydrolase (EC 3.5.4.16), encoded by (1423795_._4_._peg_._470 or 1423795_._4_._peg_._471) or 1423795_._4_._peg_._2709.
- H2O + Formamidopyrimidine nucleoside triphosphate <-> Formate + H+ + 2,5-Diaminopyrimidine nucleoside triphosphate in the cytosol. formamidopyrimidine nucleoside triphosphate amidohydrolase (EC 3.5.4.16), encoded by (1423795_._4_._peg_._470 or 1423795_._4_._peg_._471) or 1423795_._4_._peg_._2709.
- 2,5-Diaminopyrimidine nucleoside triphosphate <-> 2,5-Diamino-6-(5'-triphosphoryl-3',4'-trihydroxy-2'-oxopentyl)- amino-4-oxopyrimidine in the cytosol. 2,5-Diaminopyrimidine nucleoside triphosphate mutase (EC 3.5.4.16), encoded by (1423795_._4_._peg_._470 or 1423795_._4_._peg_._471) or 1423795_._4_._peg_._2709.
- 2,5-Diamino-6-(5'-triphosphoryl-3',4'-trihydroxy-2'-oxopentyl)- amino-4-oxopyrimidine -> H2O + 7,8-Dihydroneopterin 3'-triphosphate in the cytosol. 2-Amino-4-hydroxy-6-(erythro-1,2,3-trihydroxypropyl) dihydropteridine triphosphate hydrolase (EC 3.5.4.16), encoded by (1423795_._4_._peg_._470 or 1423795_._4_._peg_._471) or 1423795_._4_._peg_._2709.

Genes: 1423795_._4_._peg_._474, 1423795_._4_._peg_._2218, 1423795_._4_._peg_._469, 1423795_._4_._peg_._470, 1423795_._4_._peg_._471, 1423795_._4_._peg_._2709, 1423795_._4_._peg_._2909, 1423795_._4_._peg_._156, 1423795_._4_._peg_._157, 1423795_._4_._peg_._472, 1423795_._4_._peg_._473